One subsystem of Roseobacter-litoralis-strain-B14 (27410/27410-2020-group-project-group11_-roseobacter), a genome-scale metabolic model of Roseobacter litoralis: 36 reactions and 36 genes.
The model file names no subsystems; reactions are grouped by the subsystem or pathway that their identifiers have in BiGG, VMH, KEGG or MetaCyc, so a group may be only a fragment of its pathway.

- Calcium [cytosol] + Sodium [periplasm] ⇌ Sodium [cytosol] + Calcium [periplasm]. Calcium / sodium antiporter (1:1), encoded by WP_187431070.1.
- Cadmium [periplasm] → Cadmium [cytosol]. Cadmium (+2) transport in via permease (no H+), no gene assigned.
- H+ [cytosol] + 2 Chloride [periplasm] → 2 Chloride [cytosol] + H+ [periplasm]. Chloride transport out via proton antiport (2:1) (periplasm), no gene assigned.
- ATP [cytosol] + H2O [cytosol] + Co2+ [periplasm] → ADP [cytosol] + Co2+ [cytosol] + H+ [cytosol] + Phosphate [cytosol]. Cobalt II transport via ABC system periplasm I, encoded by WP_187431696.1.
- Reduced FMN + Isethionic acid + O2 → FMN + Glycolaldehyde + H+ + H2O + Sulfite in the cytosol. FMNH2-dependent monooxygenase (EC 1.14.14.5), encoded by WP_187429854.1.
- Reduced FMN + Methanesulfonate + O2 → Formaldehyde + FMN + H+ + H2O + Sulfite in the cytosol. FMNH2-dependent monooxygenase (methanesulfonate) (EC 1.14.14.5), encoded by WP_187429854.1.
- Ethanesulfonate + Reduced FMN + O2 → Acetaldehyde + FMN + H+ + H2O + Sulfite in the cytosol. FMNH2-dependent monooxygenase (ethanesulfonate), encoded by WP_187429854.1.
- Butanesulfonate + Reduced FMN + O2 → Butanal + FMN + H+ + H2O + Sulfite in the cytosol. FMNH2-dependent monooxygenase (butanesulfonate) (EC 1.14.14.5), encoded by WP_187429854.1.
- Reduced FMN + O2 + Sulfoacetate → FMN + Glyoxylate + H+ + H2O + Sulfite in the cytosol. FMNH2-dependent monooxygenase (sulfoacetate), encoded by WP_187429854.1.
- ATP [cytosol] + H2O [cytosol] + Fe2+ [periplasm] → ADP [cytosol] + Fe2+ [cytosol] + H+ [cytosol] + Phosphate [cytosol]. Iron (II) transport via ABC system (periplasm), encoded by WP_187430766.1 or WP_187431845.1.
- ATP [cytosol] + H2O [cytosol] + Fe3+ [periplasm] → ADP [cytosol] + Fe3+ [cytosol] + H+ [cytosol] + Phosphate [cytosol]. Iron (III) transport via ABC system (periplasm to cytoplasm) (EC 3.6.3.30), encoded by (WP_187429820.1 and WP_187429895.1) or (WP_187429819.1 and WP_187429820.1 and WP_187429895.1).
- ATP [cytosol] + H2O [cytosol] + Fe(III)dicitrate [periplasm] → ADP [cytosol] + 2 Citrate [cytosol] + Fe3+ [cytosol] + H+ [cytosol] + Phosphate [cytosol]. Iron transport from ferric-dicitrate via ABC system (periplasm), encoded by WP_187429872.1.
- ATP [cytosol] + H2O [cytosol] + Fe-enterobactin [periplasm] → ADP [cytosol] + Fe-enterobactin [cytosol] + H+ [cytosol] + Phosphate [cytosol]. Fe-enterobactin transport via ABC system (periplasm) (EC 3.6.3.34), no gene assigned.
- FADH2 + 2 Fe-enterobactin → 2 Enterochelin + FAD + 2 Fe2+ + 2 H+ in the cytosol. Fe-enterobactin reduction (Fe(III)-unloading), no gene assigned.
- Enterochelin + UDPglucose → H+ + UDP + Enterobactin monoglycosylated in the cytosol. Glycosyl transferase, encoded by WP_187430950.1.
- UDPglucose + Enterobactin monoglycosylated → H+ + UDP + Salmochelin-S4 in the cytosol. Glycosyl transferase, encoded by WP_187430950.1.
- Enterochelin [periplasm] + H+ [periplasm] → H+ [cytosol] + Enterochelin [extracellular space]. Enterochelin transport (secretion periplasm), encoded by WP_187431763.1.
- ATP [cytosol] + H2O [cytosol] + Magnesium [periplasm] → ADP [cytosol] + H+ [cytosol] + Magnesium [cytosol] + Phosphate [cytosol]. Magnesium (Mg+2) ABC transporter (ubtake, periplasm) (EC 3.6.3.2), encoded by WP_187432357.1.
- ATP [cytosol] + H2O [cytosol] + Mn2+ [periplasm] → ADP [cytosol] + H+ [cytosol] + Mn2+ [cytosol] + Phosphate [cytosol]. Manganese Mn2 transport via ABC system periplasm (EC 3.6.3.35), encoded by WP_187428099.1.
- ATP [cytosol] + H2O [cytosol] + Molybdate [periplasm] → ADP [cytosol] + H+ [cytosol] + Molybdate [cytosol] + Phosphate [cytosol]. Molybdate transport via ABC system (periplasm) (EC 3.6.3.29), encoded by WP_187428627.1 or WP_187431278.1 or (WP_187428906.1 and WP_187428907.1 and WP_187428922.1).
- Nitrous oxide [periplasm] ⇌ Nitrous oxide [cytosol]. Nitrious oxide transport (diffusion), spontaneous (no gene).
- Sodium [cytosol] + H+ [periplasm] → H+ [cytosol] + Sodium [periplasm]. Sodium transport out via proton antiport (cytoplasm to periplasm), encoded by WP_187429245.1 or WP_187429309.1.
- Ammonium [periplasm] ⇌ Ammonium [cytosol]. Ammonia reversible transport (periplasm), spontaneous (no gene).
- ATP [cytosol] + H2O [cytosol] + Nickel [periplasm] → ADP [cytosol] + H+ [cytosol] + Nickel [cytosol] + Phosphate [cytosol]. Nickel transport via ABC system (uptake, periplasm) (EC 3.6.3.24), encoded by WP_187430612.1 or WP_187431696.1 or (WP_187428708.1 and WP_187429542.1) or (WP_187429542.1 and WP_187430550.1) or (WP_187429542.1 and WP_187430612.1) or (WP_187430550.1 and WP_187431033.1).
- H+ [periplasm] + Nitrite [periplasm] ⇌ H+ [cytosol] + Nitrite [cytosol]. Nitrite transport in via proton symport, reversible (periplasm), encoded by WP_187429546.1.
- Nitric oxide [periplasm] ⇌ Nitric oxide [cytosol]. NO transport (diffusion), spontaneous (no gene).
- O2 [periplasm] ⇌ O2 [cytosol]. O2 transport via diffusion (periplasm), spontaneous (no gene).
- ATP [cytosol] + H2O [cytosol] + Phosphate [periplasm] → ADP [cytosol] + H+ [cytosol] + 2 Phosphate [cytosol]. Phosphate transport via ABC system (uptake, periplasm) (EC 3.6.3.27), encoded by WP_187430729.1 or WP_187430732.1.
- ATP [cytosol] + H2O [cytosol] + Salmochelin-S4-Fe-III [periplasm] → ADP [cytosol] + H+ [cytosol] + Phosphate [cytosol] + Salmochelin-S4-Fe-III [cytosol]. Salmochelin S4 Fe III transport via ABC system periplasm, encoded by WP_187429974.1.
- FADH2 + 2 Salmochelin-S4-Fe-III → FAD + 2 Fe2+ + 2 H+ + 2 Salmochelin-S4 in the cytosol. Salmochelin S4 Fe III reduction Fe III unloading, no gene assigned.
- H+ [periplasm] + Salmochelin-S4 [periplasm] → H+ [cytosol] + Salmochelin-S4 [extracellular space]. Salmochelin S4 transport secretion periplasm, no gene assigned.
- ATP [cytosol] + H2O [cytosol] + Sulfate [periplasm] → ADP [cytosol] + H+ [cytosol] + Phosphate [cytosol] + Sulfate [cytosol]. Sulfate transport via ABC system (periplasm) (EC 3.6.3.25), encoded by WP_187428627.1 or WP_187431278.1 or (WP_187428906.1 and WP_187428907.1 and WP_187428922.1).
- ATP [cytosol] + H2O [cytosol] + Thiosulfate [periplasm] → ADP [cytosol] + H+ [cytosol] + Phosphate [cytosol] + Thiosulfate [cytosol]. Thiosulfate transport via ABC system (periplasm) (EC 3.6.3.25), encoded by WP_187428627.1 or WP_187431278.1.
- ATP [cytosol] + H2O [cytosol] + Zinc [periplasm] → ADP [cytosol] + H+ [cytosol] + Phosphate [cytosol] + Zinc [cytosol]. Zinc (Zn+2) transport via ABC system (periplasm) (EC 3.6.3.5), encoded by WP_187428099.1 or WP_187430390.1 or (WP_187428793.1 and WP_187428795.1) or (WP_187428795.1 and WP_187428796.1) or (WP_187428793.1 and WP_187428795.1 and WP_187428796.1).
- H+ [periplasm] + Potassium [periplasm] → H+ [cytosol] + Potassium [cytosol]. Potassium transport in via proton symport (periplasm), encoded by WP_187431185.1 or WP_187431867.1 or (WP_187431185.1 and WP_187431867.1).
- Potassium [cytosol] + H+ [periplasm] → H+ [cytosol] + Potassium [periplasm]. Potassium transport out via proton antiport (periplasm), encoded by WP_187429245.1 or WP_187429637.1.

Genes: WP_187431070.1, WP_187431696.1, WP_187430950.1, WP_187429854.1, WP_187430766.1, WP_187431845.1, WP_187429820.1, WP_187429895.1, WP_187429819.1, WP_187429872.1, WP_187431763.1, WP_187431185.1, WP_187431867.1, WP_187429245.1, WP_187429637.1, WP_187432357.1, WP_187428099.1, WP_187428627.1, WP_187431278.1, WP_187428906.1, WP_187428907.1, WP_187428922.1, WP_187429309.1, WP_187430612.1, WP_187428708.1, WP_187429542.1, WP_187430550.1, WP_187431033.1, WP_187429546.1, WP_187430729.1, WP_187430732.1, WP_187429974.1, WP_187430390.1, WP_187428793.1, WP_187428795.1, WP_187428796.1

Subsystem: Inorganic Ion Transport and Metabolism